One subsystem of 1950234.0 (lanl/friendlyNets), a genome-scale metabolic model of Caryophanales bacterium UBA1106: 11 reactions and 7 genes.
The model file names no subsystems; reactions are grouped by the subsystem or pathway that their identifiers have in BiGG, VMH, KEGG or MetaCyc, so a group may be only a fragment of its pathway.

reaction | equation | compartment | EC | gene rule | PMID
D-Fructose 1-phosphate D-glyceraldehyde-3-phosphate-lyase | D-fructose-1-phosphate <=> D-Glyceraldehyde + Glycerone-phosphate | cytosol | 4.1.2.13 | MCI7213095.1 | -
L-Rhamnulose-1-phosphate lactaldehyde-lyase | L-Rhamnulose 1-phosphate <=> Glycerone-phosphate + L-Lactaldehyde | cytosol | 4.1.2.19 | MCI7213460.1 | -
L-fucose aldose-ketose-isomerase | L-Fucose <=> L-Fuculose | cytosol | 5.3.1.25, 5.3.1.3 | MCI7212851.1 | -
L-Rhamnose ketol-isomerase | L-Rhamnose <=> L-Rhamnulose | cytosol | 5.3.1.14 | MCI7213461.1 | -
ATP:L-rhamnulose 1-phosphotransferase | L-Rhamnulose + ATP => L-Rhamnulose 1-phosphate + ADP + H+ | cytosol | 2.7.1.5 | MCI7213233.1 | -
L-Rhamnose ketol-isomerase | beta-L-Rhamnose <=> L-Rhamnulose | cytosol | 5.3.1.14 | MCI7213461.1 | -
L-Rhamnose ketol-isomerase | alpha-L-Rhamnose <=> L-Rhamnulose | cytosol | 5.3.1.14 | MCI7213461.1 | -
D-Mannose 6-phosphate 1,6-phosphomutase | D-mannose-6-phosphate <=> D-Mannose1-phosphate | cytosol | 5.4.2.8 | MCI7212796.1 | -
GTP:alpha-D-mannose-1-phosphate guanylyltransferase | GTP + D-Mannose1-phosphate => GDP-mannose + PPi | cytosol | 2.7.7.13 | MCI7212962.1 | -
GDP:D-mannose-1-phosphate guanylyltransferase | GDP + D-Mannose1-phosphate => Phosphate + GDP-mannose | cytosol | 2.7.7.22 | MCI7212962.1 | -
D-mannose-6-phosphate aldose-ketose-isomerase | D-mannose-6-phosphate => 6-O-phosphonato-beta-D-fructofuranose | cytosol | 5.3.1.8 | - | -

Genes: MCI7212962.1, MCI7213233.1, MCI7213095.1, MCI7212851.1, MCI7213461.1, MCI7213460.1, MCI7212796.1

Subsystem: Fructose and mannose metabolism